Organism: Homo sapiens
Category: Metabolic

## Reactions
1. NADH + Dihydroxyacetone phosphate + Hydrogen Ion => NAD + Glycerol 3-phosphate; enzyme: Glycerol-3-phosphate dehydrogenase [NAD(+)], cytoplasmic (GPD1)
2. Eicosapentaenoyl-CoA + Glycerol 3-phosphate => Coenzyme A + LPA(20:5(5Z,8Z,11Z,14Z,17Z)/0:0); enzyme: Glycerol-3-phosphate acyltransferase 1, mitochondrial (GPAM)
3. Adrenoyl-CoA + LPA(20:5(5Z,8Z,11Z,14Z,17Z)/0:0) => Coenzyme A + PA(20:5(5Z,8Z,11Z,14Z,17Z)/22:4(7Z,10Z,13Z,16Z)); enzyme: 1-acyl-sn-glycerol-3-phosphate acyltransferase alpha (AGPAT1)
4. Water + PA(20:5(5Z,8Z,11Z,14Z,17Z)/22:4(7Z,10Z,13Z,16Z)) => DG(20:5(5Z,8Z,11Z,14Z,17Z)/22:4(7Z,10Z,13Z,16Z)/0:0) + Phosphate; enzyme: Phosphatidate phosphatase LPIN1 (LPIN1)
5. Docosahexaenoyl-CoA + DG(20:5(5Z,8Z,11Z,14Z,17Z)/22:4(7Z,10Z,13Z,16Z)/0:0) => Coenzyme A + TG(20:5(5Z,8Z,11Z,14Z,17Z)/22:4(7Z,10Z,13Z,16Z)/22:6(4Z,7Z,10Z,13Z,16Z,19Z)); enzyme: Diacylglycerol O-acyltransferase 1 (DGAT1)

## Linked pathways
Glycolysis via Dihydroxyacetone phosphate

## Proteins
Glycerol-3-phosphate acyltransferase 1, mitochondrial (GPAM, Q9HCL2); Glycerol-3-phosphate dehydrogenase [NAD(+)], cytoplasmic (GPD1, P21695); 1-acyl-sn-glycerol-3-phosphate acyltransferase alpha (AGPAT1, Q99943); Diacylglycerol O-acyltransferase 1 (DGAT1, O75907); Phosphatidate phosphatase LPIN1 (LPIN1, Q14693)

## Metabolites
Adrenoyl-CoA; Coenzyme A; DG(20:5(5Z,8Z,11Z,14Z,17Z)/22:4(7Z,10Z,13Z,16Z)/0:0); Dihydroxyacetone phosphate; Docosahexaenoyl-CoA; Eicosapentaenoyl-CoA; Glycerol 3-phosphate; Hydrogen Ion; LPA(20:5(5Z,8Z,11Z,14Z,17Z)/0:0); NAD; NADH; PA(20:5(5Z,8Z,11Z,14Z,17Z)/22:4(7Z,10Z,13Z,16Z)); Phosphate; TG(20:5(5Z,8Z,11Z,14Z,17Z)/22:4(7Z,10Z,13Z,16Z)/22:6(4Z,7Z,10Z,13Z,16Z,19Z)); Water

## Summary
A triglyceride (TG, triacylglycerol, TAG, or triacylglyceride) is an ester derived from glycerol and three fatty acids. Triglycerides are the main constituents of body fat in humans and other animals, as well as vegetable fat. They are also present in the blood to enable the bidirectional transference of adipose fat and blood glucose from the liver, and are a major component of human skin oils. (Wikipedia) De novo biosynthesis of triglycerides is also known as the phosphatidic acid pathway, and it is mainly associated with the liver and adipose tissue. All membrane-localized enzymes are coloured dark green in the image. First, dihydroxyacetone phosphate (or glycerone phosphate) from glycolysis is used by the cytosolic enzyme glycerol-3-phosphate dehydrogenase [NAD(+)] to synthesize sn-glycerol 3-phosphate. Second, the mitochondrial outer membrane enzyme glycerol-3-phosphate acyltransferase esterifies an acyl-group to the sn-1 position of sn-glycerol 3-phosphate to form 1-acyl-sn-glycerol 3-phosphate (lysophosphatidic acid or LPA). The next three steps are localized to the endoplasmic reticulum membrane. The enzyme 1-acyl-sn-glycerol-3-phosphate acyltransferase converts LPA into phosphatidic acid (1,2-diacyl-sn-glycerol 3-phosphate) by esterifying an acyl-group to the sn-2 position of the glycerol backbone. Next, magnesium-dependent phosphatidate phosphatase catalyzes the conversion of phosphatidic acid into diacylglycerol. Last, the enzyme diacylglycerol O-acyltransferase synthesizes triacylglycerol from diacylglycerol and a fatty acyl-CoA.

## References
PMID 18238778, PMID 21873652, PMID 16214399, PMID 8944226, PMID 24549054, PMID 7772607, PMID 14702039, PMID 17974005

Pathway: De Novo Triacylglycerol Biosynthesis TG(20:5(5Z,8Z,11Z,14Z,17Z)/22:4(7Z,10Z,13Z,16Z)/22:6(4Z,7Z,10Z,13Z,16Z,19Z)) (SMP0026064, PW026939)